Pentose and Glucuronate Interconversions in Homo sapiens
Subsystem of Homo sapiens (SystemsBioinformatics/ecmtool), a genome-scale metabolic model of Homo sapiens. It holds 7 reactions and 3 genes.

1. UDP-glucuronate glucuronohydrolase, EC 2.4.1.17, 3.2.1.-
   H2O + UDP-D-glucuronate → D-Glucuronate + H+ + UDP C9H11N2O12P2  (cytosol)

2. Gulonate dehydrogenase, EC 1.1.1.19, 1.1.1.2
   D-Glucuronate + H+ + Nicotinamide adenine dinucleotide phosphate - reduced ⇌ L-gulonate + Nicotinamide adenine dinucleotide phosphate  (cytosol)

3. L-gulonate 3-dehydrogenase, EC 1.1.1.45
   L-gulonate + Nicotinamide adenine dinucleotide ⇌ 3-Dehydro-L-gulonate + H+ + Nicotinamide adenine dinucleotide - reduced  (cytosol)
   Genes: CRYL1

4. Dehydro-L-gulonate decarboxylase, EC 4.1.1.34
   3-Dehydro-L-gulonate + H+ ⇌ CO2 + L-Xylulose  (cytosol)

5. Xylulose reductase, EC 1.1.1.10
   H+ + Nicotinamide adenine dinucleotide phosphate - reduced + L-Xylulose ⇌ Nicotinamide adenine dinucleotide phosphate + Xylitol C5H12O5  (cytosol)
   Genes: DCXR

6. Xylitol dehydrogenase  D xyulose forming, EC 1.1.1.14, 1.1.1.15, 1.1.1.9
   Nicotinamide adenine dinucleotide + Xylitol C5H12O5 ⇌ H+ + Nicotinamide adenine dinucleotide - reduced + D-Xylulose  (cytosol)

7. Xylulokinase, EC 2.7.1.17
   ATP C10H12N5O13P3 + D-Xylulose → ADP C10H12N5O10P2 + H+ + D-Xylulose 5-phosphate  (cytosol)
   Genes: XYLB